One subsystem of EMBL GEMs Mesorhizobium ciceri ca181, a genome-scale metabolic model of Mesorhizobium ciceri ca181: 132 reactions and 140 genes.
The model file names no subsystems; reactions are grouped by the subsystem or pathway that their identifiers have in BiGG, VMH, KEGG or MetaCyc, so a group may be only a fragment of its pathway.

1. 2-Acyl-sn-glycero-3-phosphoethanolamine (n-C12:0) transporter via facilitated diffusion (periplasm)
   2-Acyl-sn-glycero-3-phosphoethanolamine (n-C12:0) [periplasm] -> 2-Acyl-sn-glycero-3-phosphoethanolamine (n-C12:0) [cytosol]

2. 2-Acyl-sn-glycero-3-phosphoethanolamine (n-C14:1) transporter via facilitated diffusion (periplasm)
   2-Acyl-sn-glycero-3-phosphoethanolamine (n-C14:1) [periplasm] -> 2-Acyl-sn-glycero-3-phosphoethanolamine (n-C14:1) [cytosol]

3. 2DHGLCNkt tpp
   H+ [periplasm] + 2-Dehydro-D-gluconate [periplasm] -> H+ [cytosol] + 2-Dehydro-D-gluconate [cytosol]

4. H+/Isovalerate symport (periplasm)
   H+ [periplasm] + 3-Methylbutanoic acid [periplasm] -> H+ [cytosol] + 3-Methylbutanoic acid [cytosol]
   Genes: WP_029349197.1

5. Na+/Isovalerate symport (periplasm)
   Sodium [periplasm] + 3-Methylbutanoic acid [periplasm] -> Sodium [cytosol] + 3-Methylbutanoic acid [cytosol]
   Genes: WP_029349197.1

6. 4 hydroxyphenylacetate transport in via proton symport periplasm
   H+ [periplasm] + 4-Hydroxyphenylacetate [periplasm] -> H+ [cytosol] + 4-Hydroxyphenylacetate [cytosol]
   Genes: WP_029347826.1 or WP_029348539.1

7. Acetate reversible transport via proton symport (periplasm)
   Acetate [periplasm] + H+ [periplasm] <-> Acetate [cytosol] + H+ [cytosol]
   Genes: WP_029349197.1 or WP_084831349.1

8. Na+/Acetate symport (periplasm)
   Acetate [periplasm] + Sodium [periplasm] <-> Acetate [cytosol] + Sodium [cytosol]
   Genes: WP_029349197.1

9. D-alanyl-D-alanine (DalaDala) transport via ABC system (periplasm)
   ATP [cytosol] + H2O [cytosol] + D-Alanyl-D-alanine [periplasm] -> ADP [cytosol] + D-Alanyl-D-alanine [cytosol] + H+ [cytosol] + Phosphate [cytosol]
   Genes: (WP_029350010.1 and WP_029355027.1 and WP_029356978.1 and WP_029356979.1 and WP_029356980.1) or (WP_029350010.1 and WP_029356977.1 and WP_029356978.1 and WP_029356979.1 and WP_029356980.1) or (WP_029357020.1 and WP_029357035.1 and WP_029357039.1 and WP_036267520.1 and WP_051695659.1) or (WP_029357035.1 and WP_029357038.1 and WP_029357039.1 and WP_036267520.1 and WP_051695659.1) or (WP_029357035.1 and WP_029357038.1 and WP_029357039.1 and WP_036267520.1 and WP_084831470.1)

10. Arsenite transporter via sodium antiport (periplasm)
   Arsenite [cytosol] + Sodium [periplasm] -> Sodium [cytosol] + Arsenite [periplasm]

11. Arsenate reversible transport via symport (periplasm)
   H+ [periplasm] + Arsenate [periplasm] <-> Arsenate [cytosol] + H+ [cytosol]
   Genes: WP_029357054.1

12. L-aspartate transport via ABC system (periplasm), EC 3.6.3.21
   ATP [cytosol] + H2O [cytosol] + L-Aspartate [periplasm] -> ADP [cytosol] + L-Aspartate [cytosol] + H+ [cytosol] + Phosphate [cytosol]
   Genes: WP_029354253.1 and WP_029354255.1 and WP_029354257.1 and WP_084831360.1

13. Aspartate transport via proton symport (2 H) (periplasm)
   L-Aspartate [periplasm] + 2 H+ [periplasm] -> L-Aspartate [cytosol] + 2 H+ [cytosol]
   Genes: WP_029356617.1 or WP_084831349.1

14. Butanol transport via proton symport (periplasm)
   H+ [periplasm] + Butanol [periplasm] <-> H+ [cytosol] + Butanol [cytosol]

15. Butanesulfonate transport via ABC system (periplasm)
   ATP [cytosol] + H2O [cytosol] + Butanesulfonate [periplasm] -> ADP [cytosol] + Butanesulfonate [cytosol] + H+ [cytosol] + Phosphate [cytosol]
   Genes: WP_029353637.1 and WP_029355183.1 and WP_084831505.1

16. Butyrate transport via proton symport, reversible (periplasm)
   Butyrate (n-C4:0) [periplasm] + H+ [periplasm] <-> Butyrate (n-C4:0) [cytosol] + H+ [cytosol]
   Genes: WP_029349197.1

17. Butyrate transport via sodium symport (periplasm)
   Butyrate (n-C4:0) [periplasm] + Sodium [periplasm] -> Butyrate (n-C4:0) [cytosol] + Sodium [cytosol]
   Genes: WP_029349197.1

18. Benzoate transport in via proton symport (periplasm)
   H+ [periplasm] + Benzoate [periplasm] -> H+ [cytosol] + Benzoate [cytosol]
   Genes: WP_084831349.1

19. Catechol transport via diffusion   periplasm
   Catechol [periplasm] <-> Catechol [cytosol]

20. L-Cysteinylglycine (Cys-Gly) transport via ABC system (periplasm)
   ATP [cytosol] + H2O [cytosol] + Cys-Gly [periplasm] -> ADP [cytosol] + Cys-Gly [cytosol] + H+ [cytosol] + Phosphate [cytosol]
   Genes: (WP_029357020.1 and WP_029357035.1 and WP_029357039.1 and WP_036267520.1 and WP_051695659.1) or (WP_029357035.1 and WP_029357038.1 and WP_029357039.1 and WP_036267520.1 and WP_051695659.1) or (WP_029357035.1 and WP_029357038.1 and WP_029357039.1 and WP_036267520.1 and WP_084831470.1)

21. CO2 transporter via diffusion (periplasm)
   CO2 [periplasm] <-> CO2 [cytosol]
   Genes: none (spontaneous)

22. Chromate transport via ABC system (periplasm)
   ATP [cytosol] + H2O [cytosol] + Chromate [periplasm] -> ADP [cytosol] + H+ [cytosol] + Phosphate [cytosol] + Chromate [cytosol]
   Genes: WP_029351594.1 and WP_029351596.1 and WP_029351598.1 and WP_029351600.1

23. D-arabinose transport via proton antiport (periplasm)
   H+ [periplasm] + D Arabinose [cytosol] -> H+ [cytosol] + D Arabinose [periplasm]
   Genes: WP_029348299.1 or WP_029350129.1 or WP_029356024.1

24. 1-deoxy-d-xyluose transport
   H+ [periplasm] + 1-deoxy-D-xylulose [periplasm] -> 1-deoxy-D-xylulose [cytosol] + H+ [cytosol]

25. Ethanesulfonate transport via ABC system (periplasm)
   ATP [cytosol] + H2O [cytosol] + Ethanesulfonate [periplasm] -> ADP [cytosol] + Ethanesulfonate [cytosol] + H+ [cytosol] + Phosphate [cytosol]
   Genes: WP_029350328.1 and WP_029351208.1 and WP_029353633.1

26. Ethanol reversible transport via diffusion (periplasm)
   Ethanol [periplasm] <-> Ethanol [cytosol]
   Genes: none (spontaneous)

27. Fatty-acid--CoA ligase (isobutanoate transport via vectoral Co-A coupling)
   ATP [cytosol] + Coenzyme A [cytosol] + H+ [periplasm] + Isobutyrate [periplasm] -> AMP [cytosol] + H+ [cytosol] + Diphosphate [cytosol] + Isobutyryl-CoA [cytosol]
   Genes: WP_084831650.1

28. Fatty-acid--CoA ligase (butanoate transport via vectoral Co-A coupling)
   ATP [cytosol] + Coenzyme A [cytosol] + Butyrate (n-C4:0) [periplasm] + H+ [periplasm] -> AMP [cytosol] + Butanoyl-CoA [cytosol] + H+ [cytosol] + Diphosphate [cytosol]
   Genes: WP_084831650.1

29. Fatty-acid--CoA ligase (isovalerate transport via vectoral Co-A coupling)
   ATP [cytosol] + Coenzyme A [cytosol] + H+ [periplasm] + 3-Methylbutanoic acid [periplasm] -> AMP [cytosol] + H+ [cytosol] + Diphosphate [cytosol] + Isovaleryl-CoA [cytosol]
   Genes: WP_084831650.1

30. Iron (II) transport via ABC system (GTP) (periplasm)
   GTP [cytosol] + H2O [cytosol] + Fe2+ [periplasm] -> Fe2+ [cytosol] + GDP [cytosol] + H+ [cytosol] + Phosphate [cytosol]
   Genes: WP_029354471.1

31. Iron (III) transport via ABC system (GTP) (periplasm)
   GTP [cytosol] + H2O [cytosol] + Fe3+ [periplasm] -> Fe3+ [cytosol] + GDP [cytosol] + H+ [cytosol] + Phosphate [cytosol]
   Genes: WP_029354471.1

32. Enterochelin transport2 via ABC system periplasm
   ATP [cytosol] + Enterochelin [cytosol] + H2O [cytosol] -> ADP [cytosol] + H+ [cytosol] + Phosphate [cytosol] + Enterochelin [periplasm]
   Genes: WP_029356115.1

33. Fumarate transport via proton symport (2 H) (periplasm)
   Fumarate [periplasm] + 2 H+ [periplasm] -> Fumarate [cytosol] + 2 H+ [cytosol]
   Genes: WP_029356617.1 or WP_084831349.1

34. Sn-glycerol-3-phosphocholine transport via ABC system (periplasm)
   ATP [cytosol] + H2O [cytosol] + Sn-Glycero-3-phosphocholine [periplasm] -> ADP [cytosol] + Sn-Glycero-3-phosphocholine [cytosol] + H+ [cytosol] + Phosphate [cytosol]
   Genes: (WP_029348592.1 and WP_029348593.1 and WP_029348594.1 and WP_029348667.1) or (WP_029348592.1 and WP_029348593.1 and WP_029348594.1 and WP_029353735.1)

35. Sn-glycerol-3-phosphoethanolamine transport via ABC system (periplasm)
   ATP [cytosol] + H2O [cytosol] + Sn-Glycero-3-phosphoethanolamine [periplasm] -> ADP [cytosol] + Sn-Glycero-3-phosphoethanolamine [cytosol] + H+ [cytosol] + Phosphate [cytosol]
   Genes: (WP_029348592.1 and WP_029348593.1 and WP_029348594.1 and WP_029348667.1) or (WP_029348592.1 and WP_029348593.1 and WP_029348594.1 and WP_029353735.1)

36. Sn-glycerol-3-phosphoglycerol transport via ABC system (periplasm)
   ATP [cytosol] + H2O [cytosol] + Glycerophosphoglycerol [periplasm] -> ADP [cytosol] + Glycerophosphoglycerol [cytosol] + H+ [cytosol] + Phosphate [cytosol]
   Genes: (WP_029348592.1 and WP_029348593.1 and WP_029348594.1 and WP_029348667.1) or (WP_029348592.1 and WP_029348593.1 and WP_029348594.1 and WP_029353735.1)

37. Sn-glycerol-3-phosphoethanolamine transport via ABC system (periplasm)
   ATP [cytosol] + H2O [cytosol] + Sn-Glycero-3-phospho-1-inositol [periplasm] -> ADP [cytosol] + Sn-Glycero-3-phospho-1-inositol [cytosol] + H+ [cytosol] + Phosphate [cytosol]
   Genes: (WP_029348592.1 and WP_029348593.1 and WP_029348594.1 and WP_029348667.1) or (WP_029348592.1 and WP_029348593.1 and WP_029348594.1 and WP_029353735.1)

38. Sn-glycerol-3-phosphoserine transport via ABC system (periplasm)
   ATP [cytosol] + H2O [cytosol] + Glycerophosphoserine [periplasm] -> ADP [cytosol] + Glycerophosphoserine [cytosol] + H+ [cytosol] + Phosphate [cytosol]
   Genes: (WP_029348592.1 and WP_029348593.1 and WP_029348594.1 and WP_029348667.1) or (WP_029348592.1 and WP_029348593.1 and WP_029348594.1 and WP_029353735.1)

39. L-galactonate transport via proton symport (periplasm)
   L-Galactonate [periplasm] + H+ [periplasm] -> L-Galactonate [cytosol] + H+ [cytosol]
   Genes: WP_029348539.1

40. D-galacturonate transport via proton symport, reversible (periplasm)
   D-Galacturonate [periplasm] + H+ [periplasm] <-> D-Galacturonate [cytosol] + H+ [cytosol]
   Genes: WP_029348539.1

41. D-glucose transport via ABC system (periplasm), EC 3.6.3.17
   ATP [cytosol] + H2O [cytosol] + D-Glucose [periplasm] -> ADP [cytosol] + D-Glucose [cytosol] + H+ [cytosol] + Phosphate [cytosol]
   Genes: (WP_029347393.1 and WP_029348267.1 and WP_029349211.1) or (WP_029349608.1 and WP_029349611.1 and WP_029349613.1 and WP_029354997.1)

42. D-glucuronate transport via proton symport, reversible (periplasm)
   D-Glucuronate [periplasm] + H+ [periplasm] <-> D-Glucuronate [cytosol] + H+ [cytosol]
   Genes: WP_029348539.1

43. L-glutamate transport via ABC system (periplasm), EC 3.6.3.21
   ATP [cytosol] + H2O [cytosol] + L-Glutamate [periplasm] -> ADP [cytosol] + L-Glutamate [cytosol] + H+ [cytosol] + Phosphate [cytosol]
   Genes: WP_029354253.1 and WP_029354255.1 and WP_029354257.1 and WP_084831360.1

44. L-glutamate transport via proton symport, reversible (periplasm)
   L-Glutamate [periplasm] + H+ [periplasm] <-> L-Glutamate [cytosol] + H+ [cytosol]
   Genes: WP_029347600.1 and WP_029348357.1 and WP_029348761.1

45. Glycine betaine transport via ABC system (periplasm)
   ATP [cytosol] + H2O [cytosol] + Glycine betaine [periplasm] -> ADP [cytosol] + Glycine betaine [cytosol] + H+ [cytosol] + Phosphate [cytosol]
   Genes: WP_029349876.1 and WP_029349878.1 and WP_051694973.1

46. Sn-Glycerol 2-phosphate transport via ABC system (periplasm)
   ATP [cytosol] + H2O [cytosol] + Glycerol 2-phosphate [periplasm] -> ADP [cytosol] + Glycerol 2-phosphate [cytosol] + H+ [cytosol] + Phosphate [cytosol]
   Genes: (WP_029348592.1 and WP_029348593.1 and WP_029348594.1 and WP_029348667.1) or (WP_029348592.1 and WP_029348593.1 and WP_029348594.1 and WP_029353735.1)

47. Sn-Glycerol 3-phosphate transport via ABC system (periplasm), EC 3.6.3.20
   ATP [cytosol] + H2O [cytosol] + Glycerol 3-phosphate [periplasm] -> ADP [cytosol] + Glycerol 3-phosphate [cytosol] + H+ [cytosol] + Phosphate [cytosol]
   Genes: (WP_029348592.1 and WP_029348593.1 and WP_029348594.1 and WP_029348667.1) or (WP_029348592.1 and WP_029348593.1 and WP_029348594.1 and WP_029353735.1)

48. Reduced glutathione via ABC system (periplasm)
   ATP [cytosol] + H2O [cytosol] + Reduced glutathione [periplasm] -> ADP [cytosol] + Reduced glutathione [cytosol] + H+ [cytosol] + Phosphate [cytosol]
   Genes: (WP_029347796.1 and WP_029351847.1 and WP_029351851.1 and WP_084831282.1) or (WP_029347796.1 and WP_029351847.1 and WP_029356978.1 and WP_084831282.1) or (WP_029347796.1 and WP_029356348.1 and WP_029356978.1 and WP_084831282.1)

49. H2O transport via diffusion (periplasm)
   H2O [periplasm] <-> H2O [cytosol]
   Genes: WP_029348348.1 or WP_029349165.1 (can also be spontaneous)

50. Hexanoate transport via proton symport, reversible (periplasm)
   H+ [periplasm] + Hexanoate (n-C6:0) [periplasm] <-> H+ [cytosol] + Hexanoate (n-C6:0) [cytosol]

51. L-histidine transport via ABC system (periplasm), EC 3.6.3.21
   ATP [cytosol] + H2O [cytosol] + L-Histidine [periplasm] -> ADP [cytosol] + H+ [cytosol] + L-Histidine [cytosol] + Phosphate [cytosol]
   Genes: (WP_029347880.1 and WP_029349348.1) or (WP_029354253.1 and WP_029354255.1 and WP_029354257.1 and WP_084831360.1) or (WP_029355210.1 and WP_029355214.1 and WP_029355216.1 and WP_029355225.1 and WP_084831502.1)

52. H+/K+ gastric/non-gastric P-ATPase and ABC ATPase (periplasm), EC 3.6.3.12
   ATP [cytosol] + H2O [cytosol] + Potassium [periplasm] -> ADP [cytosol] + Potassium [cytosol] + Phosphate [cytosol] + H+ [periplasm]
   Genes: WP_029348129.1 and WP_029348132.1 and WP_029348133.1

53. L-isoleucine transport via ABC system (periplasm)
   ATP [cytosol] + H2O [cytosol] + L-Isoleucine [periplasm] -> ADP [cytosol] + H+ [cytosol] + L-Isoleucine [cytosol] + Phosphate [cytosol]
   Genes: (WP_029354253.1 and WP_029354255.1 and WP_029354257.1 and WP_084831360.1) or (WP_029348958.1 and WP_029352903.1 and WP_029354549.1 and WP_029356687.1 and WP_084831502.1) or (WP_029352903.1 and WP_029354549.1 and WP_029355911.1 and WP_029356687.1 and WP_084831502.1) or (WP_029354549.1 and WP_029355907.1 and WP_029355911.1 and WP_029356687.1 and WP_084831502.1)

54. Isethionate transport via ABC system (periplasm)
   ATP [cytosol] + H2O [cytosol] + Isethionic acid [periplasm] -> ADP [cytosol] + H+ [cytosol] + Isethionic acid [cytosol] + Phosphate [cytosol]
   Genes: (WP_029350328.1 and WP_029351208.1 and WP_029353633.1) or (WP_029353637.1 and WP_029355183.1 and WP_084831505.1)

55. KDO(2)-lipid IV A transport via ABC system (periplasm)
   ATP [cytosol] + H2O [cytosol] + KDO(2)-lipid IV(A) [cytosol] -> ADP [cytosol] + H+ [cytosol] + Phosphate [cytosol] + KDO(2)-lipid IV(A) [periplasm]
   Genes: WP_029355849.1 or WP_036266985.1

56. L-leucine transport via ABC system (periplasm)
   ATP [cytosol] + H2O [cytosol] + L-Leucine [periplasm] -> ADP [cytosol] + H+ [cytosol] + L-Leucine [cytosol] + Phosphate [cytosol]
   Genes: (WP_029348958.1 and WP_029352903.1 and WP_029356687.1 and WP_084831502.1) or (WP_029354253.1 and WP_029354255.1 and WP_029354257.1 and WP_084831360.1) or (WP_029348958.1 and WP_029352903.1 and WP_029354549.1 and WP_029356687.1 and WP_084831502.1) or (WP_029352903.1 and WP_029354549.1 and WP_029355911.1 and WP_029356687.1 and WP_084831502.1) or (WP_029354549.1 and WP_029355907.1 and WP_029355911.1 and WP_029356687.1 and WP_084831502.1) or (WP_029355210.1 and WP_029355214.1 and WP_029355216.1 and WP_029355225.1 and WP_084831502.1)

57. D-Malate transport via proton symport (2 H) (periplasm)
   2 H+ [periplasm] + D-Malate [periplasm] -> 2 H+ [cytosol] + D-Malate [cytosol]
   Genes: WP_029356617.1 or WP_084831349.1

58. Malate transport via proton symport (2 H) (periplasm)
   2 H+ [periplasm] + L-Malate [periplasm] -> 2 H+ [cytosol] + L-Malate [cytosol]
   Genes: WP_029356617.1 or WP_084831349.1

59. Melibiose transport in via antiport (periplasm)
   Melibiose [cytosol] + H+ [periplasm] -> H+ [cytosol] + Melibiose [periplasm]
   Genes: WP_029348299.1 or WP_029350129.1

60. Methanol reversible transport via diffusion (periplasm)
   Methanol [periplasm] <-> Methanol [cytosol]
   Genes: none (spontaneous)

61. L-methionine transport via ABC system (periplasm)
   ATP [cytosol] + H2O [cytosol] + L-Methionine [periplasm] -> ADP [cytosol] + H+ [cytosol] + L-Methionine [cytosol] + Phosphate [cytosol]
   Genes: (WP_010911739.1 and WP_029348285.1) or (WP_029354253.1 and WP_029354255.1 and WP_029354257.1 and WP_084831360.1)

62. Methanesulfonate transport via ABC system (periplasm)
   ATP [cytosol] + H2O [cytosol] + Methanesulfonate [periplasm] -> ADP [cytosol] + H+ [cytosol] + Methanesulfonate [cytosol] + Phosphate [cytosol]
   Genes: WP_029350328.1 and WP_029351208.1 and WP_029353633.1

63. Oxaloacetate transport via proton symport 2 H  periplasm
   2 H+ [periplasm] + Oxaloacetate [periplasm] -> 2 H+ [cytosol] + Oxaloacetate [cytosol]
   Genes: WP_029351407.1 or WP_029356617.1 or WP_084831349.1

64. Ornithine transport via ABC system (periplasm), EC 3.6.3.21
   ATP [cytosol] + H2O [cytosol] + Ornithine [periplasm] -> ADP [cytosol] + H+ [cytosol] + Ornithine [cytosol] + Phosphate [cytosol]
   Genes: WP_029347627.1 and WP_029352520.1 and WP_036267549.1 and WP_082982102.1

65. Orotate transport via proton symport (2 H) (periplasm)
   2 H+ [periplasm] + Orotate [periplasm] -> 2 H+ [cytosol] + Orotate [cytosol]
   Genes: WP_029356617.1 or WP_084831349.1

66. Oxalate:Formate antiporter (periplasm)
   Formate [cytosol] + Oxalate [periplasm] <-> Oxalate [cytosol] + Formate [periplasm]
   Genes: WP_029351624.1

67. Phosphatidate transport via ABC system (n-C12:0, periplasm)
   ATP [cytosol] + H2O [cytosol] + 1,2-didodecanoyl-sn-glycerol 3-phosphate [cytosol] -> ADP [cytosol] + H+ [cytosol] + Phosphate [cytosol] + 1,2-didodecanoyl-sn-glycerol 3-phosphate [periplasm]
   Genes: WP_029355849.1 or WP_036266985.1

68. Phosphatidate transport via ABC system (n-C14:0, periplasm)
   ATP [cytosol] + H2O [cytosol] + 1,2-ditetradecanoyl-sn-glycerol 3-phosphate [cytosol] -> ADP [cytosol] + H+ [cytosol] + Phosphate [cytosol] + 1,2-ditetradecanoyl-sn-glycerol 3-phosphate [periplasm]
   Genes: WP_029355849.1 or WP_036266985.1

69. Phosphatidate transport via ABC system (n-C14:1, periplasm)
   ATP [cytosol] + H2O [cytosol] + 1,2-ditetradec-7-enoyl-sn-glycerol 3-phosphate [cytosol] -> ADP [cytosol] + H+ [cytosol] + Phosphate [cytosol] + 1,2-ditetradec-7-enoyl-sn-glycerol 3-phosphate [periplasm]
   Genes: WP_029355849.1 or WP_036266985.1

70. Phosphatidate transport via ABC system (n-C16:0, periplasm)
   ATP [cytosol] + H2O [cytosol] + 1,2-dihexadecanoyl-sn-glycerol 3-phosphate [cytosol] -> ADP [cytosol] + H+ [cytosol] + Phosphate [cytosol] + 1,2-dihexadecanoyl-sn-glycerol 3-phosphate [periplasm]
   Genes: WP_029355849.1 or WP_036266985.1

71. Phosphatidate transport via ABC system (n-C16:1, periplasm)
   ATP [cytosol] + H2O [cytosol] + 1,2-dihexadec-9-enoyl-sn-glycerol 3-phosphate [cytosol] -> ADP [cytosol] + H+ [cytosol] + Phosphate [cytosol] + 1,2-dihexadec-9-enoyl-sn-glycerol 3-phosphate [periplasm]
   Genes: WP_029355849.1 or WP_036266985.1

72. Phosphatidate transport via ABC system (n-C18:0, periplasm)
   ATP [cytosol] + H2O [cytosol] + 1,2-dioctadecanoyl-sn-glycerol 3-phosphate [cytosol] -> ADP [cytosol] + H+ [cytosol] + Phosphate [cytosol] + 1,2-dioctadecanoyl-sn-glycerol 3-phosphate [periplasm]
   Genes: WP_029355849.1 or WP_036266985.1

73. Phosphatidate transport via ABC system (n-C18:1, periplasm)
   ATP [cytosol] + H2O [cytosol] + 1,2-dioctadec-11-enoyl-sn-glycerol 3-phosphate [cytosol] -> ADP [cytosol] + H+ [cytosol] + Phosphate [cytosol] + 1,2-dioctadec-11-enoyl-sn-glycerol 3-phosphate [periplasm]
   Genes: WP_029355849.1 or WP_036266985.1

74. Phosphatidylethanolamine transport via ABC system (n-C12:0, periplasm)
   ATP [cytosol] + H2O [cytosol] + Phosphatidylethanolamine (didodecanoyl, n-C12:0) [cytosol] -> ADP [cytosol] + H+ [cytosol] + Phosphate [cytosol] + Phosphatidylethanolamine (didodecanoyl, n-C12:0) [periplasm]
   Genes: WP_029355849.1 or WP_036266985.1

75. Phosphatidylethanolamine transport via ABC system (n-C14:0, periplasm)
   ATP [cytosol] + H2O [cytosol] + Phosphatidylethanolamine (ditetradecanoyl, n-C14:0) [cytosol] -> ADP [cytosol] + H+ [cytosol] + Phosphate [cytosol] + Phosphatidylethanolamine (ditetradecanoyl, n-C14:0) [periplasm]
   Genes: WP_029355849.1 or WP_036266985.1

76. Phosphatidylethanolamine transport via ABC system (n-C14:1, periplasm)
   ATP [cytosol] + H2O [cytosol] + Phosphatidylethanolamine (ditetradec-7-enoyl, n-C14:1) [cytosol] -> ADP [cytosol] + H+ [cytosol] + Phosphate [cytosol] + Phosphatidylethanolamine (ditetradec-7-enoyl, n-C14:1) [periplasm]
   Genes: WP_029355849.1 or WP_036266985.1

77. Phosphatidylethanolamine transport via ABC system (n-C16:0, periplasm)
   ATP [cytosol] + H2O [cytosol] + Phosphatidylethanolamine (dihexadecanoyl, n-C16:0) [cytosol] -> ADP [cytosol] + H+ [cytosol] + Phosphate [cytosol] + Phosphatidylethanolamine (dihexadecanoyl, n-C16:0) [periplasm]
   Genes: WP_029355849.1 or WP_036266985.1

78. Phosphatidylethanolamine transport via ABC system (n-C16:1, periplasm)
   ATP [cytosol] + H2O [cytosol] + Phosphatidylethanolamine (dihexadec-9enoyl, n-C16:1) [cytosol] -> ADP [cytosol] + H+ [cytosol] + Phosphate [cytosol] + Phosphatidylethanolamine (dihexadec-9enoyl, n-C16:1) [periplasm]
   Genes: WP_029355849.1 or WP_036266985.1

79. Phosphatidylethanolamine transport via ABC system (n-C18:0, periplasm)
   ATP [cytosol] + H2O [cytosol] + Phosphatidylethanolamine (dioctadecanoyl, n-C18:0) [cytosol] -> ADP [cytosol] + H+ [cytosol] + Phosphate [cytosol] + Phosphatidylethanolamine (dioctadecanoyl, n-C18:0) [periplasm]
   Genes: WP_029355849.1 or WP_036266985.1

80. Phosphatidylethanolamine transport via ABC system (n-C18:1, periplasm)
   ATP [cytosol] + H2O [cytosol] + Phosphatidylethanolamine (dioctadec-11-enoyl, n-C18:1) [cytosol] -> ADP [cytosol] + H+ [cytosol] + Phosphate [cytosol] + Phosphatidylethanolamine (dioctadec-11-enoyl, n-C18:1) [periplasm]
   Genes: WP_029355849.1 or WP_036266985.1

81. Phosphatidylglycerol transport via ABC system (n-C12:0, periplasm)
   ATP [cytosol] + H2O [cytosol] + Phosphatidylglycerol (didodecanoyl, n-C12:0) [cytosol] -> ADP [cytosol] + H+ [cytosol] + Phosphate [cytosol] + Phosphatidylglycerol (didodecanoyl, n-C12:0) [periplasm]
   Genes: WP_029355849.1 or WP_036266985.1

82. Phosphatidylglycerol transport via ABC system (n-C14:0, periplasm)
   ATP [cytosol] + H2O [cytosol] + Phosphatidylglycerol (ditetradecanoyl, n-C14:0) [cytosol] -> ADP [cytosol] + H+ [cytosol] + Phosphate [cytosol] + Phosphatidylglycerol (ditetradecanoyl, n-C14:0) [periplasm]
   Genes: WP_029355849.1 or WP_036266985.1

83. Phosphatidylglycerol transport via ABC system (n-C14:1, periplasm)
   ATP [cytosol] + H2O [cytosol] + Phosphatidylglycerol (ditetradec-7-enoyl, n-C14:1) [cytosol] -> ADP [cytosol] + H+ [cytosol] + Phosphate [cytosol] + Phosphatidylglycerol (ditetradec-7-enoyl, n-C14:1) [periplasm]
   Genes: WP_029355849.1 or WP_036266985.1

84. Phosphatidylglycerol transport via ABC system (n-C16:0, periplasm)
   ATP [cytosol] + H2O [cytosol] + Phosphatidylglycerol (dihexadecanoyl, n-C16:0) [cytosol] -> ADP [cytosol] + H+ [cytosol] + Phosphate [cytosol] + Phosphatidylglycerol (dihexadecanoyl, n-C16:0) [periplasm]
   Genes: WP_029355849.1 or WP_036266985.1

85. Phosphatidylglycerol transport via ABC system (n-C16:1, periplasm)
   ATP [cytosol] + H2O [cytosol] + Phosphatidylglycerol (dihexadec-9-enoyl, n-C16:1) [cytosol] -> ADP [cytosol] + H+ [cytosol] + Phosphate [cytosol] + Phosphatidylglycerol (dihexadec-9-enoyl, n-C16:1) [periplasm]
   Genes: WP_029355849.1 or WP_036266985.1

86. Phosphatidylglycerol transport via ABC system (n-C18:0, periplasm)
   ATP [cytosol] + H2O [cytosol] + Phosphatidylglycerol (dioctadecanoyl, n-C18:0) [cytosol] -> ADP [cytosol] + H+ [cytosol] + Phosphate [cytosol] + Phosphatidylglycerol (dioctadecanoyl, n-C18:0) [periplasm]
   Genes: WP_029355849.1 or WP_036266985.1

87. Phosphatidylglycerol transport via ABC system (n-C18:1, periplasm)
   ATP [cytosol] + H2O [cytosol] + Phosphatidylglycerol (dioctadec-11-enoyl, n-C18:1) [cytosol] -> ADP [cytosol] + H+ [cytosol] + Phosphate [cytosol] + Phosphatidylglycerol (dioctadec-11-enoyl, n-C18:1) [periplasm]
   Genes: WP_029355849.1 or WP_036266985.1

88. Phosphatidylglycerophosphate transport via ABC system (n-C12:0, periplasm)
   ATP [cytosol] + H2O [cytosol] + Phosphatidylglycerophosphate (didodecanoyl, n-C12:0) [cytosol] -> ADP [cytosol] + H+ [cytosol] + Phosphate [cytosol] + Phosphatidylglycerophosphate (didodecanoyl, n-C12:0) [periplasm]
   Genes: WP_029355849.1 or WP_036266985.1

89. Phosphatidylglycerophosphate transport via ABC system (n-C14:0, periplasm)
   ATP [cytosol] + H2O [cytosol] + Phosphatidylglycerophosphate (ditetradecanoyl, n-C14:0) [cytosol] -> ADP [cytosol] + H+ [cytosol] + Phosphate [cytosol] + Phosphatidylglycerophosphate (ditetradecanoyl, n-C14:0) [periplasm]
   Genes: WP_029355849.1 or WP_036266985.1

90. Phosphatidylglycerophosphate transport via ABC system (n-C14:1, periplasm)
   ATP [cytosol] + H2O [cytosol] + Phosphatidylglycerophosphate (ditetradec-7-enoyl, n-C14:1) [cytosol] -> ADP [cytosol] + H+ [cytosol] + Phosphate [cytosol] + Phosphatidylglycerophosphate (ditetradec-7-enoyl, n-C14:1) [periplasm]
   Genes: WP_029355849.1 or WP_036266985.1

91. Phosphatidylglycerophosphate transport via ABC system (n-C16:0, periplasm)
   ATP [cytosol] + H2O [cytosol] + Phosphatidylglycerophosphate (dihexadecanoyl, n-C16:0) [cytosol] -> ADP [cytosol] + H+ [cytosol] + Phosphate [cytosol] + Phosphatidylglycerophosphate (dihexadecanoyl, n-C16:0) [periplasm]
   Genes: WP_029355849.1 or WP_036266985.1

92. Phosphatidylglycerophosphate transport via ABC system (n-C16:1, periplasm)
   ATP [cytosol] + H2O [cytosol] + Phosphatidylglycerophosphate (dihexadec-9-enoyl, n-C16:1) [cytosol] -> ADP [cytosol] + H+ [cytosol] + Phosphate [cytosol] + Phosphatidylglycerophosphate (dihexadec-9-enoyl, n-C16:1) [periplasm]
   Genes: WP_029355849.1 or WP_036266985.1

93. Phosphatidylglycerophosphate transport via ABC system (n-C18:0, periplasm)
   ATP [cytosol] + H2O [cytosol] + Phosphatidylglycerophosphate (dioctadecanoyl, n-C18:0) [cytosol] -> ADP [cytosol] + H+ [cytosol] + Phosphate [cytosol] + Phosphatidylglycerophosphate (dioctadecanoyl, n-C18:0) [periplasm]
   Genes: WP_029355849.1 or WP_036266985.1

94. Phosphatidylglycerophosphate transport via ABC system (n-C18:1, periplasm)
   ATP [cytosol] + H2O [cytosol] + Phosphatidylglycerophosphate (dioctadec-11-enoyl, n-C18:1) [cytosol] -> ADP [cytosol] + H+ [cytosol] + Phosphate [cytosol] + Phosphatidylglycerophosphate (dioctadec-11-enoyl, n-C18:1) [periplasm]
   Genes: WP_029355849.1 or WP_036266985.1

95. Phosphate transport in via three Na+ symporter (periplasm)
   3 Sodium [periplasm] + Phosphate [periplasm] -> 3 Sodium [cytosol] + Phosphate [cytosol]
   Genes: WP_029350156.1

96. Inorganic diphosphatase (one proton translocation) (periplasm), EC 3.6.1.1
   H2O [cytosol] + Diphosphate [cytosol] -> 2 Phosphate [cytosol] + H+ [periplasm]
   Genes: WP_029353413.1

97. H+/Propionate symporter (periplasm)
   H+ [periplasm] + Propionate (n-C3:0) [periplasm] -> H+ [cytosol] + Propionate (n-C3:0) [cytosol]
   Genes: WP_029349197.1

98. Na+/Propionate symporter (periplasm)
   Sodium [periplasm] + Propionate (n-C3:0) [periplasm] -> Sodium [cytosol] + Propionate (n-C3:0) [cytosol]
   Genes: WP_029349197.1

99. L-proline transport via ABC system (periplasm)
   ATP [cytosol] + H2O [cytosol] + L-Proline [periplasm] -> ADP [cytosol] + H+ [cytosol] + Phosphate [cytosol] + L-Proline [cytosol]
   Genes: (WP_029355380.1 and WP_029355384.1) or (WP_029349876.1 and WP_029349878.1 and WP_051694973.1) or (WP_029354253.1 and WP_029354255.1 and WP_029354257.1 and WP_084831360.1) or (WP_029355210.1 and WP_029355214.1 and WP_029355216.1 and WP_029355225.1 and WP_084831502.1)

100. L-Prolinylglycine (Pro-Gly) transport via ABC system (periplasm)
   ATP [cytosol] + H2O [cytosol] + L-Prolinylglycine [periplasm] -> ADP [cytosol] + H+ [cytosol] + Phosphate [cytosol] + L-Prolinylglycine [cytosol]
   Genes: (WP_029357020.1 and WP_029357035.1 and WP_029357039.1 and WP_036267520.1 and WP_051695659.1) or (WP_029357035.1 and WP_029357038.1 and WP_029357039.1 and WP_036267520.1 and WP_051695659.1) or (WP_029357035.1 and WP_029357038.1 and WP_029357039.1 and WP_036267520.1 and WP_084831470.1)

101. Putrescine transport via ABC system (periplasm), EC 3.6.3.31
   ATP [cytosol] + H2O [cytosol] + Putrescine [periplasm] -> ADP [cytosol] + H+ [cytosol] + Phosphate [cytosol] + Putrescine [cytosol]
   Genes: WP_084831375.1 or (WP_029347787.1 and WP_029355200.1 and WP_029357061.1 and WP_029357073.1) or (WP_029348416.1 and WP_029348417.1 and WP_029348419.1 and WP_029349229.1) or (WP_029348417.1 and WP_029348419.1 and WP_029349721.1 and WP_029349725.1) or (WP_029348417.1 and WP_029349721.1 and WP_029349725.1 and WP_029351877.1) or (WP_029349244.1 and WP_029349721.1 and WP_029349723.1 and WP_029351694.1) or (WP_029349721.1 and WP_029349723.1 and WP_029349727.1 and WP_029351694.1) or (WP_029351065.1 and WP_029351068.1 and WP_051695084.1 and WP_084831375.1)

102. Pyruvate reversible transport via proton symport (periplasm)
   H+ [periplasm] + Pyruvate [periplasm] <-> H+ [cytosol] + Pyruvate [cytosol]
   Genes: WP_029349197.1

103. Pyruvate transport via sodium symport
   Sodium [periplasm] + Pyruvate [periplasm] -> Sodium [cytosol] + Pyruvate [cytosol]
   Genes: WP_029349197.1

104. D-ribose transport via ABC system (periplasm), EC 3.6.3.17
   ATP [cytosol] + H2O [cytosol] + D-Ribose [periplasm] -> ADP [cytosol] + H+ [cytosol] + Phosphate [cytosol] + D-Ribose [cytosol]
   Genes: WP_029351278.1 or (WP_029349140.1 and WP_029355171.1 and WP_029356029.1) or (WP_029351248.1 and WP_029351638.1 and WP_029356750.1) or (WP_029351248.1 and WP_029356750.1 and WP_029356752.1)

105. Salmochelin S4 transport via ABC system periplasm
   ATP [cytosol] + H2O [cytosol] + Salmochelin-S4 [cytosol] -> ADP [cytosol] + H+ [cytosol] + Phosphate [cytosol] + Salmochelin-S4 [periplasm]
   Genes: WP_029356115.1

106. L-serine reversible transport via proton symport (periplasm)
   H+ [periplasm] + L-Serine [periplasm] <-> H+ [cytosol] + L-Serine [cytosol]

107. Sulfite transport via ABC system (periplasm)
   ATP [cytosol] + H2O [cytosol] + Sulfite [periplasm] -> ADP [cytosol] + H+ [cytosol] + Phosphate [cytosol] + Sulfite [cytosol]
   Genes: WP_029351594.1 and WP_029351596.1 and WP_029351598.1 and WP_029351600.1

108. Sulfoacetate transport via ABC system (periplasm)
   ATP [cytosol] + H2O [cytosol] + Sulfoacetate [periplasm] -> ADP [cytosol] + H+ [cytosol] + Phosphate [cytosol] + Sulfoacetate [cytosol]

109. D Tagatose transport via PEPPyr PTS periplasm
   Phosphoenolpyruvate [cytosol] + D-Tagatose [periplasm] -> Pyruvate [cytosol] + D-Tagatose-1-phosphate [cytosol]

110. D Tartrate facilitated transport periplasm
   D-tartrate [periplasm] <-> D-tartrate [cytosol]

111. Taurine transport via ABC system (periplasm), EC 3.6.3.36
   ATP [cytosol] + H2O [cytosol] + Taurine [periplasm] -> ADP [cytosol] + H+ [cytosol] + Phosphate [cytosol] + Taurine [cytosol]
   Genes: (WP_029350328.1 and WP_029351208.1 and WP_029353633.1) or (WP_029353637.1 and WP_029355183.1 and WP_084831505.1)

112. UHBZ1t LPAREN pp RPAREN
   H+ [periplasm] + 4-Hydroxybenzoate [periplasm] <-> 4-Hydroxybenzoate [cytosol] + H+ [cytosol]
   Genes: WP_029353962.1

113. Urea transport via facilitate diffusion (periplasm)
   Urea [periplasm] <-> Urea [cytosol]

114. L-valine transport via ABC system (periplasm)
   ATP [cytosol] + H2O [cytosol] + L-Valine [periplasm] -> ADP [cytosol] + H+ [cytosol] + Phosphate [cytosol] + L-Valine [cytosol]
   Genes: (WP_029354253.1 and WP_029354255.1 and WP_029354257.1 and WP_084831360.1) or (WP_029348958.1 and WP_029352903.1 and WP_029354549.1 and WP_029356687.1 and WP_084831502.1) or (WP_029352903.1 and WP_029354549.1 and WP_029355911.1 and WP_029356687.1 and WP_084831502.1) or (WP_029354549.1 and WP_029355907.1 and WP_029355911.1 and WP_029356687.1 and WP_084831502.1)

115. D-xylose transport via ABC system (periplasm)
   ATP [cytosol] + H2O [cytosol] + D-Xylose [periplasm] -> ADP [cytosol] + H+ [cytosol] + Phosphate [cytosol] + D-Xylose [cytosol]
   Genes: WP_029348713.1 and WP_029356820.1 and WP_029356823.1

116. L-xylulose transport in via proton symport (periplasm)
   H+ [periplasm] + L-Xylulose [periplasm] -> H+ [cytosol] + L-Xylulose [cytosol]

117. L-arabinose transport via proton symport (periplasm)
   L-Arabinose [periplasm] + H+ [periplasm] <-> L-Arabinose [cytosol] + H+ [cytosol]

118. L-arabinose transport via proton antiport (periplasm)
   L-Arabinose [cytosol] + H+ [periplasm] -> H+ [cytosol] + L-Arabinose [periplasm]
   Genes: WP_029348299.1 or WP_029350129.1

119. L-arginine transport via ABC system (periplasm), EC 3.6.3.21
   ATP [cytosol] + H2O [cytosol] + L-Arginine [periplasm] -> ADP [cytosol] + L-Arginine [cytosol] + H+ [cytosol] + Phosphate [cytosol]
   Genes: (WP_029347880.1 and WP_029349348.1) or (WP_029347627.1 and WP_029352520.1 and WP_036267549.1 and WP_082982102.1) or (WP_029354253.1 and WP_029354255.1 and WP_029354257.1 and WP_084831360.1)

120. L-arginine transport out via proton antiport (cytoplasm to periplasm)
   L-Arginine [cytosol] + H+ [periplasm] -> H+ [cytosol] + L-Arginine [periplasm]
   Genes: WP_029355137.1

121. L-cysteine uptake via ABC system (periplasm), EC 3.6.3.21
   ATP [cytosol] + H2O [cytosol] + L-Cysteine [periplasm] -> ADP [cytosol] + L-Cysteine [cytosol] + H+ [cytosol] + Phosphate [cytosol]
   Genes: WP_029348814.1 and WP_029348816.1 and WP_029357032.1

122. L-cysteine export via facilitated transport
   L-Cysteine [cytosol] -> L-Cysteine [periplasm]
   Genes: WP_029348892.1 or WP_029351347.1 or WP_029351504.1 or WP_029354087.1 or WP_036267040.1 or WP_084831644.1

123. Lactose transport via proton aniport (periplasm)
   Lactose [cytosol] + H+ [periplasm] -> H+ [cytosol] + Lactose [periplasm]
   Genes: WP_029348299.1 or WP_029350129.1

124. Lactose transport via proton symport (periplasm)
   H+ [periplasm] + Lactose [periplasm] <-> H+ [cytosol] + Lactose [cytosol]

125. L-lysine transport via ABC system (periplasm), EC 3.6.3.21
   ATP [cytosol] + H2O [cytosol] + L-Lysine [periplasm] -> ADP [cytosol] + H+ [cytosol] + L-Lysine [cytosol] + Phosphate [cytosol]
   Genes: (WP_029347880.1 and WP_029349348.1) or (WP_029347627.1 and WP_029352520.1 and WP_036267549.1 and WP_082982102.1) or (WP_029348966.1 and WP_029352523.1 and WP_029356824.1 and WP_084831348.1)

126. L-lysine transport out via proton antiport (cytoplasm to periplasm)
   L-Lysine [cytosol] + H+ [periplasm] -> H+ [cytosol] + L-Lysine [periplasm]
   Genes: WP_029354208.1 or WP_029355137.1

127. Spermidine transport via ABC system (periplasm), EC 3.6.3.31
   ATP [cytosol] + H2O [cytosol] + Spermidine [periplasm] -> ADP [cytosol] + H+ [cytosol] + Phosphate [cytosol] + Spermidine [cytosol]
   Genes: (WP_029347787.1 and WP_029355200.1 and WP_029357061.1 and WP_029357073.1) or (WP_029349244.1 and WP_029349721.1 and WP_029349723.1 and WP_029351694.1) or (WP_029349721.1 and WP_029349723.1 and WP_029349727.1 and WP_029351694.1) or (WP_029351065.1 and WP_029351068.1 and WP_051695084.1 and WP_084831375.1)

128. Spermidine transport out via proton antiport (periplasm)
   Spermidine [cytosol] + H+ [periplasm] -> H+ [cytosol] + Spermidine [periplasm]

129. Succinate transport via proton symport (2 H) (periplasm)
   2 H+ [periplasm] + Succinate [periplasm] -> 2 H+ [cytosol] + Succinate [cytosol]
   Genes: WP_029356617.1 or WP_084831349.1

130. Succinate transport out via proton antiport (periplasm)
   Succinate [cytosol] + H+ [periplasm] -> H+ [cytosol] + Succinate [periplasm]

131. L-threonine transport via ABC system (periplasm)
   ATP [cytosol] + H2O [cytosol] + L-Threonine [periplasm] -> ADP [cytosol] + H+ [cytosol] + Phosphate [cytosol] + L-Threonine [cytosol]
   Genes: (WP_029348958.1 and WP_029352903.1 and WP_029354549.1 and WP_029356687.1 and WP_084831502.1) or (WP_029352903.1 and WP_029354549.1 and WP_029355911.1 and WP_029356687.1 and WP_084831502.1) or (WP_029354549.1 and WP_029355907.1 and WP_029355911.1 and WP_029356687.1 and WP_084831502.1)

132. L-threonine efflux transport via proton antiport (periplasm)
   L-Threonine [cytosol] + H+ [periplasm] -> H+ [cytosol] + L-Threonine [periplasm]
   Genes: WP_029351407.1

Subsystem: Transport, Inner Membrane